One subsystem of 262 (emmaatlls/git_repository_emma), a genome-scale metabolic model of an organism or community that the file does not name: 26 reactions and 27 genes.
The model file names no subsystems; reactions are grouped by the subsystem or pathway that their identifiers have in BiGG, VMH, KEGG or MetaCyc, so a group may be only a fragment of its pathway.

1. Adenylosuccinate synthase, EC 6.3.4.4
   L-Aspartate + GTP + IMP → N6-(1,2-Dicarboxyethyl)-AMP + GDP + 2 H+ + Phosphate  (cytosol)
   Genes: HEJEAJ_02064
   Rhea 15753, 15754; KEGG R01135; MetaNetX MNXR95495

2. Adenylsuccinate lyase, EC 4.3.2.2
   N6-(1,2-Dicarboxyethyl)-AMP ⇌ AMP + Fumarate  (cytosol)
   Genes: HEJEAJ_01297
   Rhea 16853, 16854; KEGG R01083; MetaNetX MNXR95493

3. Adenylosuccinate lyase, EC 4.3.2.2
   (S)-2-[5-Amino-1-(5-phospho-D-ribosyl)imidazole-4-carboxamido]succinate ⇌ 5-Amino-1-(5-Phospho-D-ribosyl)imidazole-4-carboxamide + Fumarate  (cytosol)
   Genes: HEJEAJ_01297
   Rhea 23920, 23921; KEGG R04559; MetaNetX MNXR108966

4. Phosphoribosylaminoimidazolecarboxamide formyltransferase, EC 2.1.2.3
   10-Formyltetrahydrofolate + 5-Amino-1-(5-Phospho-D-ribosyl)imidazole-4-carboxamide ⇌ 5-Formamido-1-(5-phospho-D-ribosyl)imidazole-4-carboxamide + 5,6,7,8-Tetrahydrofolate  (cytosol)
   Genes: HEJEAJ_02861
   Rhea 22192, 22193; KEGG R04560; MetaNetX MNXR95639

5. IMP cyclohydrolase, EC 2.1.2.3, 3.5.4.10
   H2O + IMP ⇌ 5-Formamido-1-(5-phospho-D-ribosyl)imidazole-4-carboxamide  (cytosol)
   Genes: HEJEAJ_02861
   Rhea 18445, 18446; KEGG R01127; MetaNetX MNXR100783

6. Phosphoribosylglycinamide formyltransferase, EC 2.1.2.2
   10-Formyltetrahydrofolate + N1-(5-Phospho-D-ribosyl)glycinamide ⇌ N2-Formyl-N1-(5-phospho-D-ribosyl)glycinamide + H+ + 5,6,7,8-Tetrahydrofolate  (cytosol)
   Genes: HEJEAJ_00557
   Rhea 15053, 15054; KEGG R04325; MetaNetX MNXR99623

7. Phosphoribosylformylglycinamidine synthase, EC 6.3.5.3
   ATP + N2-Formyl-N1-(5-phospho-D-ribosyl)glycinamide + L-Glutamine + H2O → ADP + 2-(Formamido)-N1-(5-phospho-D-ribosyl)acetamidine + L-Glutamate + 2 H+ + Phosphate  (cytosol)
   Genes: HEJEAJ_00395
   Rhea 17129, 17130; MetaNetX MNXR138721

8. Phosphoribosylaminoimidazole synthase, EC 6.3.3.1
   ATP + 2-(Formamido)-N1-(5-phospho-D-ribosyl)acetamidine → ADP + 5-amino-1-(5-phospho-D-ribosyl)imidazole + H+ + Phosphate  (cytosol)
   Genes: HEJEAJ_00559
   Rhea 23032, 23033; MetaNetX MNXR138720

9. Phosphoribosylaminoimidazole carboxylase, EC 6.3.4.18
   5-amino-1-(5-phospho-D-ribosyl)imidazole + ATP + Bicarbonate → 5-phosphoribosyl-5-carboxyaminoimidazole + ADP + H+ + Phosphate  (cytosol)
   Genes: HEJEAJ_00648
   Rhea 19317, 19318; MetaNetX MNXR95644

10. Phosphoribosylaminoimidazole carboxylase (mutase rxn), EC 5.4.99.18
   5-amino-1-(5-phospho-D-ribosyl)imidazole-4-carboxylate ⇌ 5-phosphoribosyl-5-carboxyaminoimidazole  (cytosol)
   Genes: HEJEAJ_00647
   Rhea 13193, 13194; KEGG R07405; MetaNetX MNXR95645

11. Fumarate dependent DHORD, EC 1.3.98.1
   (S)-Dihydroorotate + Fumarate → Orotate + Succinate  (cytosol)
   Genes: HEJEAJ_01076
   Rhea 30059, 30060; KEGG R01867; MetaNetX MNXR97425

12. Orotate phosphoribosyltransferase, EC 2.4.2.10
   Orotidine 5'-phosphate + Diphosphate ⇌ Orotate + 5-Phospho-alpha-D-ribose 1-diphosphate  (cytosol)
   Genes: HEJEAJ_03665
   Rhea 10380, 10381; KEGG R01870; MetaNetX MNXR102231

13. Glutamine phosphoribosyldiphosphate amidotransferase, EC 2.4.2.14
   L-Glutamine + H2O + 5-Phospho-alpha-D-ribose 1-diphosphate → L-Glutamate + Diphosphate + 5-Phospho-beta-D-ribosylamine  (cytosol)
   Genes: HEJEAJ_02223
   Rhea 14905, 14906; KEGG R01072; MetaNetX MNXR100287

14. Phosphoribosylglycinamide synthase, EC 6.3.4.13
   ATP + Glycine + 5-Phospho-beta-D-ribosylamine ⇌ ADP + N1-(5-Phospho-D-ribosyl)glycinamide + H+ + Phosphate  (cytosol)
   Genes: HEJEAJ_02863
   KEGG R04144; MetaNetX MNXR103139

15. GAR transformylase-T, EC 2.1.2.-
   ATP + Formate + N1-(5-Phospho-D-ribosyl)glycinamide → ADP + N2-Formyl-N1-(5-phospho-D-ribosyl)glycinamide + H+ + Phosphate  (cytosol)
   Genes: HEJEAJ_00882
   Rhea 24829, 24830; KEGG R06974; MetaNetX MNXR100042

16. Aspartate carbamoyltransferase, EC 2.1.3.2
   L-Aspartate + Carbamoyl phosphate → N-Carbamoyl-L-aspartate + H+ + Phosphate  (cytosol)
   Genes: HEJEAJ_00532
   Rhea 20013, 20014; KEGG R01397; MetaNetX MNXR96080

17. Dihydroorotase, EC 3.5.2.3
   (S)-Dihydroorotate + H2O ⇌ N-Carbamoyl-L-aspartate + H+  (cytosol)
   Genes: HEJEAJ_01122 or HEJEAJ_03594
   Rhea 24296, 24297; KEGG R01993; MetaNetX MNXR97428

18. CTP synthase (glutamine), EC 6.3.4.2
   ATP + L-Glutamine + H2O + UTP → ADP + CTP + L-Glutamate + 2 H+ + Phosphate  (cytosol)
   Genes: HEJEAJ_02092
   Rhea 26426, 26427; KEGG R00573; MetaNetX MNXR96945

19. Dihydoorotic acid dehydrogenase (quinone8)
   (S)-Dihydroorotate + Ubiquinone-8 → Orotate + Ubiquinol-8  (cytosol)
   Genes: HEJEAJ_01076
   Rhea 28687, 28688; MetaNetX MNXR97418

20. Dihydroorotic acid (menaquinone-8)
   (S)-Dihydroorotate + Menaquinone 8 → Menaquinol 8 + Orotate  (cytosol)
   Genes: HEJEAJ_01076
   Rhea 29199, 29200; MetaNetX MNXR97421

21. IMP dehydrogenase, EC 1.1.1.205
   H2O + IMP + NAD+ → H+ + NADH + Xanthosine 5'-phosphate  (cytosol)
   Genes: HEJEAJ_00490 or HEJEAJ_01515
   Rhea 11708, 11709; KEGG R01130; MetaNetX MNXR100830

22. GMP synthase, EC 6.3.5.2
   ATP + Ammonium + Xanthosine 5'-phosphate → AMP + GMP + 2 H+ + Diphosphate  (cytosol)
   Genes: HEJEAJ_01514 or HEJEAJ_03222
   Rhea 18301, 18302; KEGG R01230; MetaNetX MNXR100383

23. GMP synthase, EC 6.3.5.2
   ATP + L-Glutamine + H2O + Xanthosine 5'-phosphate → AMP + L-Glutamate + GMP + 2 H+ + Diphosphate  (cytosol)
   Genes: HEJEAJ_01514 or HEJEAJ_03222
   Rhea 11680, 11681; KEGG R01231; MetaNetX MNXR100384

24. Orotidine-5'-phosphate decarboxylase, EC 4.1.1.23
   H+ + Orotidine 5'-phosphate → CO2 + UMP  (cytosol)
   Genes: HEJEAJ_03206
   Rhea 11596, 11597; KEGG R00965; MetaNetX MNXR102190

25. Phosphoribosylaminoimidazolesuccinocarboxamide synthase, EC 6.3.2.6
   5-amino-1-(5-phospho-D-ribosyl)imidazole-4-carboxylate + L-Aspartate + ATP → (S)-2-[5-Amino-1-(5-phospho-D-ribosyl)imidazole-4-carboxamido]succinate + ADP + H+ + Phosphate  (cytosol)
   Genes: HEJEAJ_00302
   Rhea 22628, 22629; KEGG R04591; MetaNetX MNXR108987

26. YUMP synthetase
   Alpha-D-Ribose 5-phosphate + Uracil ⇌ H2O + Pseudouridine 5 phosphate  (cytosol)
   Genes: HEJEAJ_01886 or (HEJEAJ_01740 and HEJEAJ_03063 and HEJEAJ_03504)
   MetaNetX MNXR103310

Genes: HEJEAJ_01297, HEJEAJ_02064, HEJEAJ_02861, HEJEAJ_00648, HEJEAJ_00647, HEJEAJ_00532, HEJEAJ_02092, HEJEAJ_01076, HEJEAJ_01122, HEJEAJ_03594, HEJEAJ_00557, HEJEAJ_00882, HEJEAJ_02223, HEJEAJ_01514, HEJEAJ_03222, HEJEAJ_00490, HEJEAJ_01515, HEJEAJ_03206, HEJEAJ_03665, HEJEAJ_02863, HEJEAJ_00559, HEJEAJ_00302, HEJEAJ_00395, HEJEAJ_01886, HEJEAJ_01740, HEJEAJ_03063, HEJEAJ_03504

Subsystem: Purine and Pyrimidine Biosynthesis